One subsystem of NCI_H226_Zielinski_2017_core (PhysiCelldFBA/dfba_sbml_models), a genome-scale metabolic model of Homo sapiens: 38 reactions and 52 genes.
The model file names no subsystems; reactions are grouped by the subsystem or pathway that their identifiers have in BiGG, VMH, KEGG or MetaCyc, so a group may be only a fragment of its pathway.

1. L-alanine reversible transport via proton symport
   L-Alanine [extracellular space] + H+ [extracellular space] ⇌ L-Alanine [cytosol] + H+ [cytosol]
   Genes: SLC36A1

2. L-arginine transport in via sodium symport
   L-Arginine [extracellular space] + Sodium [extracellular space] ⇌ L-Arginine [cytosol] + Sodium [cytosol]
   Genes: SLC6A14

3. L-asparagine transport in via sodium symport
   L-Asparagine [extracellular space] + Sodium [extracellular space] ⇌ L-Asparagine [cytosol] + Sodium [cytosol]
   Genes: SLC6A14 or SLC38A4 or SLC38A2 or SLC38A1

4. choline, sodium cotransport
   Choline [extracellular space] + Sodium [extracellular space] ⇌ Choline [cytosol] + Sodium [cytosol]
   Genes: SLC5A7

5. citrate transport via sodium symport
   Citrate [extracellular space] + 2 Sodium [extracellular space] ⇌ Citrate [cytosol] + 2 Sodium [cytosol]
   Genes: SLC13A2

6. CO2 transporter via diffusion
   CO2 [extracellular space] ⇌ CO2 [cytosol]

7. L-glutamine reversible transport via sodium symport
   L-Glutamine [extracellular space] + Sodium [extracellular space] → L-Glutamine [cytosol] + Sodium [cytosol]
   Genes: SLC6A14 or SLC38A4 or SLC38A2 or SLC38A1

8. glycine reversible transport via proton symport
   Glycine [extracellular space] + H+ [extracellular space] ⇌ Glycine [cytosol] + H+ [cytosol]
   Genes: SLC36A1

9. glycine transport via sodium symport
   Glycine [extracellular space] + Sodium [extracellular space] → Glycine [cytosol] + Sodium [cytosol]
   Genes: SLC6A14 or SLC38A4 or SLC38A2 or SLC38A1

10. H2O transport via diffusion
   H2O [extracellular space] ⇌ H2O [cytosol]
   Genes: SLC5A1

11. L-isoleucine transport in via sodium symport
   L-Isoleucine [extracellular space] + Sodium [extracellular space] → L-Isoleucine [cytosol] + Sodium [cytosol]
   Genes: SLC6A14

12. L-lactate reversible transport via proton symport
   H+ [extracellular space] + L-Lactate [extracellular space] ⇌ H+ [cytosol] + L-Lactate [cytosol]
   Genes: SLC16A1 or SLC16A7 or SLC16A8 or SLC16A3

13. L-leucine transport in via sodium symport
   L-Leucine [extracellular space] + Sodium [extracellular space] → L-Leucine [cytosol] + Sodium [cytosol]
   Genes: SLC6A14 or SLC3A2 or SLC38A4 or SLC38A1 or SLC7A1 or SLC7A2 or SLC7A3

14. L-lysine transport in via sodium symport
   L-Lysine [extracellular space] + Sodium [extracellular space] → L-Lysine [cytosol] + Sodium [cytosol]
   Genes: SLC6A14 or SLC22A5

15. sodium transport (uniport)
   Sodium [extracellular space] → Sodium [cytosol]
   Genes: SLC5A3 or SLC5A5 or SLC5A1

16. sodium proton antiporter (H:NA is 1:1)
   Sodium [cytosol] + H+ [extracellular space] ⇌ H+ [cytosol] + Sodium [extracellular space]
   Genes: SLC9A2 or SLC9A3 or SLC9A4 or SLC9A5 or SLC9A1

17. Na+-K+-Cl- cotransport (NH4+)
   2 Chloride [extracellular space] + Sodium [extracellular space] + Ammonium [extracellular space] ⇌ 2 Chloride [cytosol] + Sodium [cytosol] + Ammonium [cytosol]
   Genes: SLC12A1 or SLC12A2

18. K+-Cl- cotransport
   Chloride [extracellular space] + potassium [extracellular space] ⇌ Chloride [cytosol] + potassium [cytosol]
   Genes: SLC12A5 or SLC12A4 or SLC12A6 or SLC12A7

19. Na+-K+-Cl- cotransport
   2 Chloride [extracellular space] + potassium [extracellular space] + Sodium [extracellular space] ⇌ 2 Chloride [cytosol] + potassium [cytosol] + Sodium [cytosol]
   Genes: SLC12A1 or SLC12A2

20. L-aspartate transport via Na, H symport and K antiport
   potassium [cytosol] + L-Aspartate [extracellular space] + H+ [extracellular space] + 3 Sodium [extracellular space] → L-Aspartate [cytosol] + H+ [cytosol] + 3 Sodium [cytosol] + potassium [extracellular space]
   Genes: SLC1A1 or SLC1A2 or SLC1A3 or SLC1A6 or SLC1A7

21. Diffusion of aspartate into blood
   L-Aspartate [cytosol] → L-Aspartate [extracellular space]

22. Na+/K+ exchanging ATPase, EC 3.6.3.9
   ATP [cytosol] + H2O [cytosol] + Sodium [cytosol] + potassium [extracellular space] → ADP [cytosol] + H+ [cytosol] + potassium [cytosol] + Phosphate [cytosol] + Sodium [extracellular space]
   Genes: (ATP1B1 and ATP1A3) or (ATP1A2 and ATP1B4) or (ATP1B3 and ATP1A1) or (ATP1B1 and ATP1A4) or (ATP1B2 and ATP1A3) or (ATP1B2 and ATP1A1) or (ATP1B2 and ATP1A2) or (ATP1B1 and ATP1A1) or (ATP1B4 and ATP1A1) or (ATP1A4 and ATP1B4) or (ATP1B1 and ATP1A2)

23. Glutamate transport via Na, H symport and K antiport
   potassium [cytosol] + L-Glutamate [extracellular space] + H+ [extracellular space] + 3 Sodium [extracellular space] → L-Glutamate [cytosol] + H+ [cytosol] + 3 Sodium [cytosol] + potassium [extracellular space]
   Genes: SLC1A1 or SLC1A2 or SLC1A3 or SLC1A6 or SLC1A7

24. L-glutamate secretion via secretory vesicle (ATP driven), EC 3.6.3.21
   ATP [cytosol] + L-Glutamate [cytosol] + H2O [cytosol] → ADP [cytosol] + H+ [cytosol] + Phosphate [cytosol] + L-Glutamate [extracellular space]
   Genes: SLC17A6 or SLC17A7 or SLC17A8

25. o2 transport (diffusion)
   O2 [extracellular space] ⇌ O2 [cytosol]

26. L-phenylalanine transport in via sodium symport
   Sodium [extracellular space] + L-Phenylalanine [extracellular space] → Sodium [cytosol] + L-Phenylalanine [cytosol]
   Genes: SLC6A14 or SLC38A4 or SLC38A2 or SLC38A1 or SLC7A1 or SLC7A2 or SLC7A3

27. phosphate mitochondrial transport via proton symport
   2 H+ [cytosol] + Phosphate [cytosol] ⇌ 2 H+ [mitochondrion] + Phosphate [mitochondrion]

28. phosphate transport in/out via Na+ symporter
   1.5 Sodium [extracellular space] + Phosphate [extracellular space] ⇌ 1.5 Sodium [cytosol] + Phosphate [cytosol]
   Genes: SLC20A1 or SLC20A2

29. L-proline reversible transport via proton symport
   H+ [extracellular space] + L-Proline [extracellular space] ⇌ H+ [cytosol] + L-Proline [cytosol]
   Genes: SLC36A1

30. Na+/Proline-L symporter
   Sodium [extracellular space] + L-Proline [extracellular space] → Sodium [cytosol] + L-Proline [cytosol]
   Genes: SLC38A4 or SLC38A2 or SLC38A1

31. L-serine via sodium symport
   Sodium [extracellular space] + L-Serine [extracellular space] ⇌ Sodium [cytosol] + L-Serine [cytosol]
   Genes: SLC6A14 or SLC38A4 or SLC38A2 or SLC38A1

32. L-threonine  via sodium symport
   Sodium [extracellular space] + L-Threonine [extracellular space] → Sodium [cytosol] + L-Threonine [cytosol]
   Genes: SLC6A14 or SLC38A2 or SLC38A1

33. L-tryptophan transport in via sodium symport
   Sodium [extracellular space] + L-Tryptophan [extracellular space] → Sodium [cytosol] + L-Tryptophan [cytosol]
   Genes: SLC6A14

34. L-tyrosine transport in via sodium symport
   Sodium [extracellular space] + L-Tyrosine [extracellular space] → Sodium [cytosol] + L-Tyrosine [cytosol]
   Genes: SLC6A14

35. Urea transport via facilitate diffusion
   Urea [extracellular space] ⇌ Urea [cytosol]
   Genes: SLC14A1 or SLC14A2 or SLC5A5 or SLC5A1

36. L-valine transport in via sodium symport
   Sodium [extracellular space] + L-Valine [extracellular space] → Sodium [cytosol] + L-Valine [cytosol]
   Genes: SLC6A14

37. chloride transport via bicarbonate countertransport (2:1)
   Bicarbonate [cytosol] + 2 Chloride [extracellular space] → 2 Chloride [cytosol] + Bicarbonate [extracellular space]
   Genes: SLC26A6 or SLC26A6 or SLC26A6

38. bicarbonate transport (Na/HCO3 cotransport)
   Bicarbonate [extracellular space] + Sodium [extracellular space] ⇌ Bicarbonate [cytosol] + Sodium [cytosol]
   Genes: SLC4A7

Subsystem: Transport, extracellular